Model Exported from COBRA Toolbox (emilpaulitz/PCM): Reactions with no subsystem (part 3 of 3)
Organism: an organism or community that the file does not name
679 reactions and 532 genes.

365. usage_prot_G01044
   prot_pool → prot_G01044  (chloroplast)
   Genes: ATShahdara_4G28970

366. usage_prot_G01047
   prot_pool → prot_G01047  (chloroplast)
   Genes: ATShahdara_4G34380

367. usage_prot_G01050
   prot_pool → prot_G01050  (chloroplast)
   Genes: ATShahdara_4G41800

368. usage_prot_G01051
   prot_pool → prot_G01051  (chloroplast)
   Genes: ATShahdara_4G41400

369. usage_prot_G01054
   prot_pool → prot_G01054  (chloroplast)
   Genes: ATShahdara_4G40470

370. usage_prot_G01058
   prot_pool → prot_G01058  (chloroplast)
   Genes: ATShahdara_4G41230

371. usage_prot_G01059
   prot_pool → prot_G01059  (chloroplast)
   Genes: ATShahdara_4G13510

372. usage_prot_G01068
   prot_pool → prot_G01068  (chloroplast)
   Genes: ATShahdara_4G22730

373. usage_prot_G01071
   prot_pool → prot_G01071  (chloroplast)
   Genes: ATShahdara_4G33840

374. usage_prot_G01077
   prot_pool → prot_G01077  (chloroplast)
   Genes: ATShahdara_4G15950

375. usage_prot_G01080
   prot_pool → prot_G01080  (chloroplast)
   Genes: ATShahdara_4G14720

376. usage_prot_G01081
   prot_pool → prot_G01081  (chloroplast)
   Genes: ATShahdara_4G31530

377. usage_prot_G01083
   prot_pool → prot_G01083  (chloroplast)
   Genes: ATShahdara_4G31980

378. usage_prot_G01096
   prot_pool → prot_G01096  (chloroplast)
   Genes: ATShahdara_4G43760

379. usage_prot_G01098
   prot_pool → prot_G01098  (chloroplast)
   Genes: ATShahdara_4G38910

380. usage_prot_G01111
   prot_pool → prot_G01111  (chloroplast)
   Genes: ATShahdara_4G36810

381. usage_prot_G01112
   prot_pool → prot_G01112  (chloroplast)
   Genes: ATShahdara_4G31750

382. usage_prot_G01116
   prot_pool → prot_G01116  (chloroplast)
   Genes: ATShahdara_4G10560

383. usage_prot_G01120
   prot_pool → prot_G01120  (chloroplast)
   Genes: ATShahdara_4G25640

384. usage_prot_G01127
   prot_pool → prot_G01127  (chloroplast)
   Genes: ATShahdara_4G40660

385. usage_prot_G01130
   prot_pool → prot_G01130  (chloroplast)
   Genes: ATShahdara_4G20330

386. usage_prot_G01132
   prot_pool → prot_G01132  (chloroplast)
   Genes: ATShahdara_4G19740

387. usage_prot_G01136
   prot_pool → prot_G01136  (chloroplast)
   Genes: ATShahdara_4G21680

388. usage_prot_G01140
   prot_pool → prot_G01140  (chloroplast)
   Genes: ATShahdara_4G44880

389. usage_prot_G01141
   prot_pool → prot_G01141  (chloroplast)
   Genes: ATShahdara_4G42630

390. usage_prot_G01155
   prot_pool → prot_G01155  (chloroplast)
   Genes: ATShahdara_4G18660

391. usage_prot_G01157
   prot_pool → prot_G01157  (chloroplast)
   Genes: ATShahdara_4G11820

392. usage_prot_G01158
   prot_pool → prot_G01158  (chloroplast)
   Genes: ATShahdara_4G21990

393. usage_prot_G01159
   prot_pool → prot_G01159  (chloroplast)
   Genes: ATShahdara_4G43360

394. usage_prot_G01164
   prot_pool → prot_G01164  (chloroplast)
   Genes: ATShahdara_4G13440

395. usage_prot_G01165
   prot_pool → prot_G01165  (chloroplast)
   Genes: ATShahdara_4G21140

396. usage_prot_G01179
   prot_pool → prot_G01179  (chloroplast)
   Genes: ATShahdara_4G13000

397. usage_prot_G01189
   prot_pool → prot_G01189  (chloroplast)
   Genes: ATShahdara_4G28200

398. usage_prot_G01191
   prot_pool → prot_G01191  (chloroplast)
   Genes: ATShahdara_4G37530

399. usage_prot_G01192
   prot_pool → prot_G01192  (chloroplast)
   Genes: ATShahdara_4G35780

400. usage_prot_G01196
   prot_pool → prot_G01196  (chloroplast)
   Genes: ATShahdara_4G46610

401. usage_prot_G01198
   prot_pool → prot_G01198  (chloroplast)
   Genes: ATShahdara_4G14120

402. usage_prot_G01203
   prot_pool → prot_G01203  (chloroplast)
   Genes: ATShahdara_4G26820

403. usage_prot_G01207
   prot_pool → prot_G01207  (chloroplast)
   Genes: ATShahdara_4G30060

404. usage_prot_G01208
   prot_pool → prot_G01208  (chloroplast)
   Genes: ATShahdara_4G25390

405. usage_prot_G01212
   prot_pool → prot_G01212  (chloroplast)
   Genes: ATShahdara_5G14330

406. usage_prot_G01222
   prot_pool → prot_G01222  (chloroplast)
   Genes: ATShahdara_5G53570

407. usage_prot_G01229
   prot_pool → prot_G01229  (chloroplast)
   Genes: ATShahdara_5G13670

408. usage_prot_G01231
   prot_pool → prot_G01231  (chloroplast)
   Genes: ATShahdara_5G22570

409. usage_prot_G01232
   prot_pool → prot_G01232  (chloroplast)
   Genes: ATShahdara_5G64730

410. usage_prot_G01237
   prot_pool → prot_G01237  (chloroplast)
   Genes: ATShahdara_5G51410

411. usage_prot_G01238
   prot_pool → prot_G01238  (chloroplast)
   Genes: ATShahdara_5G20960

412. usage_prot_G01239
   prot_pool → prot_G01239  (chloroplast)
   Genes: ATShahdara_5G21120

413. usage_prot_G01243
   prot_pool → prot_G01243  (chloroplast)
   Genes: ATShahdara_5G60000

414. usage_prot_G01247
   prot_pool → prot_G01247  (chloroplast)
   Genes: ATShahdara_5G20950

415. usage_prot_G01257
   prot_pool → prot_G01257  (chloroplast)
   Genes: ATShahdara_5G31210

416. usage_prot_G01260
   prot_pool → prot_G01260  (chloroplast)
   Genes: ATShahdara_5G28470

417. usage_prot_G01266
   prot_pool → prot_G01266  (chloroplast)
   Genes: ATShahdara_5G61310

418. usage_prot_G01268
   prot_pool → prot_G01268  (chloroplast)
   Genes: ATShahdara_5G57010

419. usage_prot_G01270
   prot_pool → prot_G01270  (chloroplast)
   Genes: ATShahdara_5G35680

420. usage_prot_G01274
   prot_pool → prot_G01274  (chloroplast)
   Genes: ATShahdara_5G36600

421. usage_prot_G01284
   prot_pool → prot_G01284  (chloroplast)
   Genes: ATShahdara_5G21450

422. usage_prot_G01288
   prot_pool → prot_G01288  (chloroplast)
   Genes: ATShahdara_5G16960

423. usage_prot_G01291
   prot_pool → prot_G01291  (chloroplast)
   Genes: ATShahdara_5G12990

424. usage_prot_G01293
   prot_pool → prot_G01293  (chloroplast)
   Genes: ATShahdara_5G24140

425. usage_prot_G01294
   prot_pool → prot_G01294  (chloroplast)
   Genes: ATShahdara_5G10220

426. usage_prot_G01303
   prot_pool → prot_G01303  (chloroplast)
   Genes: ATShahdara_5G35590

427. usage_prot_G01309
   prot_pool → prot_G01309  (chloroplast)
   Genes: ATShahdara_5G25640

428. usage_prot_G01312
   prot_pool → prot_G01312  (chloroplast)
   Genes: ATShahdara_5G50650

429. usage_prot_G01316
   prot_pool → prot_G01316  (chloroplast)
   Genes: ATShahdara_5G42880

430. usage_prot_G01321
   prot_pool → prot_G01321  (chloroplast)
   Genes: ATShahdara_5G24910

431. usage_prot_G01323
   prot_pool → prot_G01323  (chloroplast)
   Genes: ATShahdara_5G55680

432. usage_prot_G01329
   prot_pool → prot_G01329  (chloroplast)
   Genes: ATShahdara_5G21240

433. usage_prot_G01335
   prot_pool → prot_G01335  (chloroplast)
   Genes: ATShahdara_5G26270

434. usage_prot_G01337
   prot_pool → prot_G01337  (chloroplast)
   Genes: ATShahdara_5G31070

435. usage_prot_G01346
   prot_pool → prot_G01346  (chloroplast)
   Genes: ATShahdara_5G29760

436. usage_prot_G01347
   prot_pool → prot_G01347  (chloroplast)
   Genes: ATShahdara_5G56930

437. usage_prot_G01359
   prot_pool → prot_G01359  (chloroplast)
   Genes: ATShahdara_5G26830

438. usage_prot_G01364
   prot_pool → prot_G01364  (chloroplast)
   Genes: ATShahdara_5G65580

439. usage_prot_G01366
   prot_pool → prot_G01366  (chloroplast)
   Genes: ATShahdara_5G36050

440. usage_prot_G01377
   prot_pool → prot_G01377  (chloroplast)
   Genes: ATShahdara_5G63350

441. usage_prot_G01380
   prot_pool → prot_G01380  (chloroplast)
   Genes: ATShahdara_5G45390

442. usage_prot_G01382
   prot_pool → prot_G01382  (chloroplast)
   Genes: ATShahdara_5G52290

443. usage_prot_G01386
   prot_pool → prot_G01386  (chloroplast)
   Genes: ATShahdara_5G14320

444. usage_prot_G01398
   prot_pool → prot_G01398  (chloroplast)
   Genes: ATShahdara_5G41770

445. usage_prot_G01411
   prot_pool → prot_G01411  (chloroplast)
   Genes: ATShahdara_5G61810

446. usage_prot_G01413
   prot_pool → prot_G01413  (chloroplast)
   Genes: ATShahdara_5G49200

447. usage_prot_G01416
   prot_pool → prot_G01416  (chloroplast)
   Genes: ATShahdara_5G45060

448. usage_prot_G01421
   prot_pool → prot_G01421  (chloroplast)
   Genes: ATShahdara_5G20080

449. usage_prot_G01423
   prot_pool → prot_G01423  (chloroplast)
   Genes: ATShahdara_5G62500

450. usage_prot_G01424
   prot_pool → prot_G01424  (chloroplast)
   Genes: ATShahdara_5G17960

451. usage_prot_G01433
   prot_pool → prot_G01433  (chloroplast)
   Genes: ATShahdara_5G62030

452. usage_prot_G01435
   prot_pool → prot_G01435  (chloroplast)
   Genes: ATShahdara_5G17440

453. usage_prot_G01439
   prot_pool → prot_G01439  (chloroplast)
   Genes: ATShahdara_5G23250

454. usage_prot_G01442
   prot_pool → prot_G01442  (chloroplast)
   Genes: ATShahdara_5G47300

455. usage_prot_G01447
   prot_pool → prot_G01447  (chloroplast)
   Genes: ATShahdara_5G24100

456. usage_prot_G01451
   prot_pool → prot_G01451  (chloroplast)
   Genes: ATShahdara_5G64660

457. usage_prot_G01465
   prot_pool → prot_G01465  (chloroplast)
   Genes: ATShahdara_5G18480

458. usage_prot_G01466
   prot_pool → prot_G01466  (chloroplast)
   Genes: ATShahdara_5G51760

459. usage_prot_G01467
   prot_pool → prot_G01467  (chloroplast)
   Genes: ATShahdara_5G64970

460. usage_prot_G01468
   prot_pool → prot_G01468  (chloroplast)
   Genes: ATShahdara_5G23960

461. usage_prot_G01476
   prot_pool → prot_G01476  (chloroplast)
   Genes: ATShahdara_5G62760

462. usage_prot_G01478
   prot_pool → prot_G01478  (chloroplast)
   Genes: ATShahdara_5G19190

463. usage_prot_G01480
   prot_pool → prot_G01480  (chloroplast)
   Genes: ATShahdara_5G13380

464. usage_prot_G01483
   prot_pool → prot_G01483  (chloroplast)
   Genes: ATShahdara_5G23950

465. usage_prot_G01486
   prot_pool → prot_G01486  (chloroplast)
   Genes: ATShahdara_5G65090

466. usage_prot_G01496
   prot_pool → prot_G01496  (chloroplast)
   Genes: ATShahdara_5G29770

467. usage_prot_G01513
   prot_pool → prot_G01513  (chloroplast)
   Genes: ATShahdara_5G42850

468. usage_prot_G01522
   prot_pool → prot_G01522  (chloroplast)
   Genes: ATShahdara_5G12440

469. usage_prot_G01526
   prot_pool → prot_G01526  (chloroplast)
   Genes: ATShahdara_5G56540

470. usage_prot_G01530
   prot_pool → prot_G01530  (chloroplast)
   Genes: ATShahdara_5G37940

471. usage_prot_G01546
   prot_pool → prot_G01546  (chloroplast)
   Genes: ATShahdara_5G60170

472. ATP:Sedoheptulose 7-phosphate 1-phosphotransferase (R01843_EXP_2), EC 2.7.1.11
   Adenosine 5-triphosphate + Sedoheptulose 7-phosphate + 0.0380345 prot_G01546 → Adenosine 5-diphosphate + H+, proton + Sedoheptulose 1,7-bisphosphate  (chloroplast)
   Genes: ATShahdara_5G60170

473. usage_prot_G01549
   prot_pool → prot_G01549  (chloroplast)
   Genes: ATShahdara_5G37960

474. usage_prot_G01555
   prot_pool → prot_G01555  (chloroplast)
   Genes: ATShahdara_5G35900

475. usage_prot_G01556
   prot_pool → prot_G01556  (chloroplast)
   Genes: ATShahdara_5G18650

476. usage_prot_G01557
   prot_pool → prot_G01557  (chloroplast)
   Genes: ATShahdara_5G37950

477. usage_prot_G01563
   prot_pool → prot_G01563  (chloroplast)
   Genes: ATShahdara_5G29370

478. usage_prot_G01564
   prot_pool → prot_G01564  (chloroplast)
   Genes: ATShahdara_5G53010

479. usage_prot_G01570
   prot_pool → prot_G01570  (chloroplast)
   Genes: ATShahdara_CG10160

480. usage_prot_G01572
   prot_pool → prot_G01572  (chloroplast)
   Genes: ATShahdara_CG10260

481. usage_prot_G01574
   prot_pool → prot_G01574  (chloroplast)
   Genes: ATShahdara_CG10110

482. usage_prot_G01579
   prot_pool → prot_G01579  (chloroplast)
   Genes: ATShahdara_CG10090

483. usage_prot_G01583
   prot_pool → prot_G01583  (chloroplast)
   Genes: ATShahdara_CG10270

484. usage_prot_G01585
   prot_pool → prot_G01585  (chloroplast)
   Genes: ATShahdara_CG10040

485. usage_prot_G01588
   prot_pool → prot_G01588  (chloroplast)
   Genes: ATShahdara_CG10280

486. usage_prot_G01592
   prot_pool → prot_G01592  (chloroplast)
   Genes: ATShahdara_CG10050

487. usage_prot_G01594
   prot_pool → prot_G01594  (chloroplast)
   Genes: ATShahdara_CG10310

488. usage_prot_G01595
   prot_pool → prot_G01595  (chloroplast)
   Genes: ATShahdara_CG10120

489. usage_prot_G01598
   prot_pool → prot_G01598  (chloroplast)
   Genes: ATShahdara_CG10080

490. usage_prot_G01599
   prot_pool → prot_G01599  (chloroplast)
   Genes: ATShahdara_CG10250

491. usage_prot_G01600
   prot_pool → prot_G01600  (chloroplast)
   Genes: ATShahdara_CG10020

492. usage_prot_G01602
   prot_pool → prot_G01602  (chloroplast)
   Genes: ATShahdara_CG10100

493. usage_prot_O04921
   prot_pool → prot_O04921  (chloroplast)
   Genes: At2g30390

494. usage_prot_O22229
   prot_pool → prot_O22229  (chloroplast)
   Genes: At2g41680

495. usage_prot_O22682
   prot_pool → prot_O22682  (chloroplast)
   Genes: At3g03630

496. usage_prot_O23141
   prot_pool → prot_O23141  (chloroplast)
   Genes: At4g34710

497. usage_prot_O23247
   prot_pool → prot_O23247  (chloroplast)
   Genes: At4g26300

498. usage_prot_O23324
   prot_pool → prot_O23324  (chloroplast)
   Genes: At4g14680

499. usage_prot_O23553
   prot_pool → prot_O23553  (chloroplast)
   Genes: At4g17090

500. usage_prot_O48593
   prot_pool → prot_O48593  (chloroplast)
   Genes: At4g17300

501. usage_prot_O48741
   prot_pool → prot_O48741  (chloroplast)
   Genes: At1g03630

502. usage_prot_O48782
   prot_pool → prot_O48782  (chloroplast)
   Genes: At2g26670

503. usage_prot_O49196
   prot_pool → prot_O49196  (chloroplast)
   Genes: At4g39940

504. usage_prot_O49203
   prot_pool → prot_O49203  (chloroplast)
   Genes: At4g11010

505. usage_prot_O49675
   prot_pool → prot_O49675  (chloroplast)
   Genes: At4g19170

506. R07510 (R07510_EXP_2), EC 1.14.99.-
   15-cis-Phytoene + 2 Plastoquinone-9 + 0.213795 prot_O49675 → 9,9'-dicis-zeta-Carotene + 2 Plastoquinol-9  (chloroplast)
   Genes: At4g19170
   Note: Imported from aragem model, gpr from Uniprot; Modified to account for stoichiometry; Mechanism unknown

507. usage_prot_O64903
   prot_pool → prot_O64903  (chloroplast)
   Genes: At5g63310

508. usage_prot_O65572
   prot_pool → prot_O65572  (chloroplast)
   Genes: At3g63520

509. R07510 (R07510_EXP_1), EC 1.14.99.-
   15-cis-Phytoene + 2 Plastoquinone-9 + 0.625033 prot_O65572 → 9,9'-dicis-zeta-Carotene + 2 Plastoquinol-9  (chloroplast)
   Genes: At3g63520
   Note: Imported from aragem model, gpr from Uniprot; Modified to account for stoichiometry; Mechanism unknown

510. usage_prot_O82392
   prot_pool → prot_O82392  (chloroplast)
   Genes: At2g29630

511. usage_prot_P0DI07
   prot_pool → prot_P0DI07  (chloroplast)
   Genes: At1g71920

512. usage_prot_P21218
   prot_pool → prot_P21218  (chloroplast)
   Genes: At4g27440

513. usage_prot_P25853
   prot_pool → prot_P25853  (chloroplast)
   Genes: At4g15210

514. usage_prot_P31166
   prot_pool → prot_P31166  (chloroplast)
   Genes: At1g27450

515. usage_prot_P32068
   prot_pool → prot_P32068  (chloroplast)
   Genes: At5g05730

516. usage_prot_P34802
   prot_pool → prot_P34802  (chloroplast)
   Genes: At4g36810

517. usage_prot_P37271
   prot_pool → prot_P37271  (chloroplast)
   Genes: At5g17230

518. geranylgeranyl-diphosphate:geranylgeranyl-diphosphate geranylgeranyltransferase (R07916), EC 2.5.1.32
   2 Geranylgeranyl_diphosphate + 248.688 prot_P37271 → 2 Diphosphate, Pyrophosphate + all-trans-Phytoene  (chloroplast)
   Genes: At5g17230
   Note: Imported from aragem model, gpr from Uniprot

519. usage_prot_P42043
   prot_pool → prot_P42043  (chloroplast)
   Genes: At5g26030

520. usage_prot_P46248
   prot_pool → prot_P46248  (chloroplast)
   Genes: At4g31990

521. usage_prot_P46416
   prot_pool → prot_P46416  (chloroplast)
   Genes: At5g27380

522. usage_prot_P46644
   prot_pool → prot_P46644  (chloroplast)
   Genes: At5g11520

523. usage_prot_P47999
   prot_pool → prot_P47999  (chloroplast)
   Genes: At2g43750

524. usage_prot_P52422
   prot_pool → prot_P52422  (chloroplast)
   Genes: At1g31220

525. usage_prot_P53780
   prot_pool → prot_P53780  (chloroplast)
   Genes: At3g57050

526. usage_prot_P55217
   prot_pool → prot_P55217  (chloroplast)
   Genes: At3g01120

527. usage_prot_P55230
   prot_pool → prot_P55230  (chloroplast)
   Genes: At1g27680

528. usage_prot_P56759
   prot_pool → prot_P56759  (chloroplast)
   Genes: AtCg00130

529. usage_prot_P56761
   prot_pool → prot_P56761  (chloroplast)
   Genes: AtCg00270

530. usage_prot_P56765
   prot_pool → prot_P56765  (chloroplast)
   Genes: AtCg00500

531. usage_prot_P56768
   prot_pool → prot_P56768  (chloroplast)
   Genes: AtCg00510

532. usage_prot_P56769
   prot_pool → prot_P56769  (chloroplast)
   Genes: AtCg00630

533. usage_prot_P56779
   prot_pool → prot_P56779  (chloroplast)
   Genes: AtCg00580

534. usage_prot_P56780
   prot_pool → prot_P56780  (chloroplast)
   Genes: AtCg00710

535. usage_prot_P56781
   prot_pool → prot_P56781  (chloroplast)
   Genes: AtCg00550

536. usage_prot_P56782
   prot_pool → prot_P56782  (chloroplast)
   Genes: AtCg00070

537. usage_prot_P56790
   prot_pool → prot_P56790  (chloroplast)
   Genes: AtCg00300

538. usage_prot_P60129
   prot_pool → prot_P60129  (chloroplast)
   Genes: AtCg00560

539. usage_prot_P61839
   prot_pool → prot_P61839  (chloroplast)
   Genes: AtCg00690

540. usage_prot_P62090
   prot_pool → prot_P62090  (chloroplast)
   Genes: AtCg01060

541. usage_prot_P62095
   prot_pool → prot_P62095  (chloroplast)
   Genes: AtCg00570

542. usage_prot_P62100
   prot_pool → prot_P62100  (chloroplast)
   Genes: AtCg00080

543. usage_prot_P62109
   prot_pool → prot_P62109  (chloroplast)
   Genes: AtCg00220

544. usage_prot_P62113
   prot_pool → prot_P62113  (chloroplast)
   Genes: AtCg00700

545. usage_prot_P93740
   prot_pool → prot_P93740  (chloroplast)
   Genes: At2g42070

546. usage_prot_P93832
   prot_pool → prot_P93832  (chloroplast)
   Genes: At1g80560

547. usage_prot_P93836
   prot_pool → prot_P93836  (chloroplast)
   Genes: At1g06570

548. usage_prot_Q00917
   prot_pool → prot_Q00917  (chloroplast)
   Genes: At5g49190

549. usage_prot_Q0WUA3
   prot_pool → prot_Q0WUA3  (chloroplast)
   Genes: At1g60600

550. usage_prot_Q0WWW9
   prot_pool → prot_Q0WWW9  (chloroplast)
   Genes: At5g59250

551. usage_prot_Q15KI9
   prot_pool → prot_Q15KI9  (chloroplast)
   Genes: At1g68890/At1g68900

552. usage_prot_Q1ACB3
   prot_pool → prot_Q1ACB3  (chloroplast)
   Genes: At3g11945

553. usage_prot_Q1H537
   prot_pool → prot_Q1H537  (chloroplast)
   Genes: At5g18660

554. usage_prot_Q38802
   prot_pool → prot_Q38802  (chloroplast)
   Genes: At4g02780

555. usage_prot_Q38814
   prot_pool → prot_Q38814  (chloroplast)
   Genes: At5g54770

556. usage_prot_Q38932
   prot_pool → prot_Q38932  (chloroplast)
   Genes: At5g57030

557. usage_prot_Q38933
   prot_pool → prot_Q38933  (chloroplast)
   Genes: At3g10230

558. usage_prot_Q39101
   prot_pool → prot_Q39101  (chloroplast)
   Genes: At5g01600

559. usage_prot_Q39249
   prot_pool → prot_Q39249  (chloroplast)
   Genes: At1g08550

560. violaxanthin:ascorbate oxidoreductase (R10055), EC 1.23.5.1
   2 Ascorbate + Violaxanthin + 0.0157742 prot_Q39249 → 2 H2O, water + 2 Dehydroascorbate + Zeaxanthin  (chloroplast)
   Genes: At1g08550
   Note: Imported from aragem model, gpr from Uniprot

561. usage_prot_Q3ED65
   prot_pool → prot_Q3ED65  (chloroplast)
   Genes: At1g23360

562. usage_prot_Q3KTM0
   prot_pool → prot_Q3KTM0  (chloroplast)
   Genes: At5g49740

563. Fe2+:NAD+ oxidoreductase; (R00092), EC 1.16.1.7
   NADH + 2 Fe3+ + 1.73099 prot_Q3KTM0 → H+, proton + 2 Fe2+ + NAD+  (chloroplast)
   Genes: At5g49740
   Note: Imported from aragem model, gpr from Uniprot

564. usage_prot_Q42536
   prot_pool → prot_Q42536  (chloroplast)
   Genes: At5g54190

565. usage_prot_Q42561
   prot_pool → prot_Q42561  (chloroplast)
   Genes: At3g25110

566. usage_prot_Q42601
   prot_pool → prot_Q42601  (chloroplast)
   Genes: At1g29900

567. usage_prot_Q43295
   prot_pool → prot_Q43295  (chloroplast)
   Genes: At2g14750

568. usage_prot_Q43870
   prot_pool → prot_Q43870  (chloroplast)
   Genes: At1g19920

569. usage_prot_Q56X52
   prot_pool → prot_Q56X52  (chloroplast)
   Genes: At4g22260

570. usage_prot_Q56Y42
   prot_pool → prot_Q56Y42  (chloroplast)
   Genes: At5g53580

571. usage_prot_Q5M731
   prot_pool → prot_Q5M731  (chloroplast)
   Genes: At1g22940

572. usage_prot_Q66WT5
   prot_pool → prot_Q66WT5  (chloroplast)
   Genes: At4g11910

573. usage_prot_Q6NPM8
   prot_pool → prot_Q6NPM8  (chloroplast)
   Genes: At4g39120

574. usage_prot_Q76FS5
   prot_pool → prot_Q76FS5  (chloroplast)
   Genes: At1g17050

575. usage_prot_Q7X9V3
   prot_pool → prot_Q7X9V3  (chloroplast)
   Genes: At1g32070

576. usage_prot_Q7XA78
   prot_pool → prot_Q7XA78  (chloroplast)
   Genes: At1g03055

577. usage_prot_Q7XJM2
   prot_pool → prot_Q7XJM2  (chloroplast)
   Genes: At2g44990

578. usage_prot_Q84JF0
   prot_pool → prot_Q84JF0  (chloroplast)
   Genes: At5g67520

579. usage_prot_Q84JF4
   prot_pool → prot_Q84JF4  (chloroplast)
   Genes: At2g22910

580. usage_prot_Q84R11
   prot_pool → prot_Q84R11  (chloroplast)
   Genes: At3g17470

581. usage_prot_Q84UV0
   prot_pool → prot_Q84UV0  (chloroplast)
   Genes: At1g61680

582. usage_prot_Q8GUN2
   prot_pool → prot_Q8GUN2  (chloroplast)
   Genes: At3g56490

583. usage_prot_Q8GXR9
   prot_pool → prot_Q8GXR9  (chloroplast)
   Genes: At5g08740

584. usage_prot_Q8L493
   prot_pool → prot_Q8L493  (chloroplast)
   Genes: At5g57850

585. usage_prot_Q8L762
   prot_pool → prot_Q8L762  (chloroplast)
   Genes: At2g32290

586. usage_prot_Q8L785
   prot_pool → prot_Q8L785  (chloroplast)
   Genes: At3g48110

587. usage_prot_Q8LAH8
   prot_pool → prot_Q8LAH8  (chloroplast)
   Genes: At4g23900

588. usage_prot_Q8LDU4
   prot_pool → prot_Q8LDU4  (chloroplast)
   Genes: At4g37000

589. usage_prot_Q8LE52
   prot_pool → prot_Q8LE52  (chloroplast)
   Genes: At5g16710

590. usage_prot_Q8RUF8
   prot_pool → prot_Q8RUF8  (chloroplast)
   Genes: At5g12040

591. usage_prot_Q8RWT8
   prot_pool → prot_Q8RWT8  (chloroplast)
   Genes: At1g11870

592. usage_prot_Q8RX72
   prot_pool → prot_Q8RX72  (chloroplast)
   Genes: At4g30910

593. usage_prot_Q8RXE9
   prot_pool → prot_Q8RXE9  (chloroplast)
   Genes: At2g25840

594. usage_prot_Q8RXK8
   prot_pool → prot_Q8RXK8  (chloroplast)
   Genes: At5g49030

595. usage_prot_Q8RYE9
   prot_pool → prot_Q8RYE9  (chloroplast)
   Genes: At2g33255

596. usage_prot_Q8S948
   prot_pool → prot_Q8S948  (chloroplast)
   Genes: At1g78510

597. usage_prot_Q8VWJ1
   prot_pool → prot_Q8VWJ1  (chloroplast)
   Genes: At2g18950

598. usage_prot_Q8VY26
   prot_pool → prot_Q8VY26  (chloroplast)
   Genes: At4g32810

599. usage_prot_Q8VY77
   prot_pool → prot_Q8VY77  (chloroplast)
   Genes: At1g27695

600. usage_prot_Q8VYJ1
   prot_pool → prot_Q8VYJ1  (chloroplast)
   Genes: At1g30520

601. usage_prot_Q8VYW2
   prot_pool → prot_Q8VYW2  (chloroplast)
   Genes: At5g18670

602. usage_prot_Q8W033
   prot_pool → prot_Q8W033  (chloroplast)
   Genes: At4g34240

603. usage_prot_Q8W593
   prot_pool → prot_Q8W593  (chloroplast)
   Genes: At1g67280

604. usage_prot_Q93Z53
   prot_pool → prot_Q93Z53  (chloroplast)
   Genes: At1g32440

605. usage_prot_Q944P7
   prot_pool → prot_Q944P7  (chloroplast)
   Genes: At4g30920

606. usage_prot_Q94A82
   prot_pool → prot_Q94A82  (chloroplast)
   Genes: At5g20070

607. usage_prot_Q94AF2
   prot_pool → prot_Q94AF2  (chloroplast)
   Genes: At5g19150

608. usage_prot_Q94F00
   prot_pool → prot_Q94F00  (chloroplast)
   Genes: At1g31190

609. usage_prot_Q94FY7
   prot_pool → prot_Q94FY7  (chloroplast)
   Genes: At4g32770

610. usage_prot_Q94JM2
   prot_pool → prot_Q94JM2  (chloroplast)
   Genes: At3g06200

611. usage_prot_Q9C524
   prot_pool → prot_Q9C524  (chloroplast)
   Genes: At1g66430

612. usage_prot_Q9C5U8
   prot_pool → prot_Q9C5U8  (chloroplast)
   Genes: At5g63890

613. usage_prot_Q9C666
   prot_pool → prot_Q9C666  (chloroplast)
   Genes: At1g26220

614. usage_prot_Q9C9L4
   prot_pool → prot_Q9C9L4  (chloroplast)
   Genes: At1g69720

615. usage_prot_Q9CA67
   prot_pool → prot_Q9CA67  (chloroplast)
   Genes: At1g74470

616. usage_prot_Q9FFC7
   prot_pool → prot_Q9FFC7  (chloroplast)
   Genes: At5g22800

617. usage_prot_Q9FK88
   prot_pool → prot_Q9FK88  (chloroplast)
   Genes: At5g22510

618. usage_prot_Q9FKS0
   prot_pool → prot_Q9FKS0  (chloroplast)
   Genes: At5g40870

619. usage_prot_Q9FLW9
   prot_pool → prot_Q9FLW9  (chloroplast)
   Genes: At5g52920

620. usage_prot_Q9FMT1
   prot_pool → prot_Q9FMT1  (chloroplast)
   Genes: At5g14200

621. usage_prot_Q9FN41
   prot_pool → prot_Q9FN41  (chloroplast)
   Genes: At5g53850

622. usage_prot_Q9FYC2
   prot_pool → prot_Q9FYC2  (chloroplast)
   Genes: At3g44880

623. usage_prot_Q9FYR6
   prot_pool → prot_Q9FYR6  (chloroplast)
   Genes: At5g52520

624. usage_prot_Q9LHR4
   prot_pool → prot_Q9LHR4  (chloroplast)
   Genes: At3g32040

625. usage_prot_Q9LI77
   prot_pool → prot_Q9LI77  (chloroplast)
   Genes: At3g25660

626. usage_prot_Q9LIA0
   prot_pool → prot_Q9LIA0  (chloroplast)
   Genes: At3g29430

627. usage_prot_Q9LIK0
   prot_pool → prot_Q9LIK0  (chloroplast)
   Genes: At3g22960

628. usage_prot_Q9LIK9
   prot_pool → prot_Q9LIK9  (chloroplast)
   Genes: At3g22890

629. usage_prot_Q9LJE2
   prot_pool → prot_Q9LJE2  (chloroplast)
   Genes: At3g13490

630. usage_prot_Q9LK34
   prot_pool → prot_Q9LK34  (chloroplast)
   Genes: At3g27190

631. usage_prot_Q9LMR3
   prot_pool → prot_Q9LMR3  (chloroplast)
   Genes: At1g15710

632. usage_prot_Q9LQC0
   prot_pool → prot_Q9LQC0  (chloroplast)
   Genes: At1g58300

633. usage_prot_Q9LRR0
   prot_pool → prot_Q9LRR0  (chloroplast)
   Genes: At3g14510

634. usage_prot_Q9LSA9
   prot_pool → prot_Q9LSA9  (chloroplast)
   Genes: At3g18680

635. usage_prot_Q9LTX3
   prot_pool → prot_Q9LTX3  (chloroplast)
   Genes: At5g49970

636. usage_prot_Q9LUD9
   prot_pool → prot_Q9LUD9  (chloroplast)
   Genes: At3g14550

637. usage_prot_Q9LUE1
   prot_pool → prot_Q9LUE1  (chloroplast)
   Genes: At3g14530

638. usage_prot_Q9LV03
   prot_pool → prot_Q9LV03  (chloroplast)
   Genes: At5g53460

639. usage_prot_Q9LVI9
   prot_pool → prot_Q9LVI9  (chloroplast)
   Genes: At3g17810

640. usage_prot_Q9LVJ3
   prot_pool → prot_Q9LVJ3  (chloroplast)
   Genes: At3g14050

641. usage_prot_Q9LY74
   prot_pool → prot_Q9LY74  (chloroplast)
   Genes: At3g63410

642. usage_prot_Q9LYN2
   prot_pool → prot_Q9LYN2  (chloroplast)
   Genes: At3g56090

643. usage_prot_Q9M2T9
   prot_pool → prot_Q9M2T9  (chloroplast)
   Genes: At3g55400

644. usage_prot_Q9M336
   prot_pool → prot_Q9M336  (chloroplast)
   Genes: At3g53900

645. usage_prot_Q9M591
   prot_pool → prot_Q9M591  (chloroplast)
   Genes: At3g56940

646. usage_prot_Q9M876
   prot_pool → prot_Q9M876  (chloroplast)
   Genes: At3g02660

647. usage_prot_Q9M903
   prot_pool → prot_Q9M903  (chloroplast)
   Genes: At3g06960

648. usage_prot_Q9M9V6
   prot_pool → prot_Q9M9V6  (chloroplast)
   Genes: At1g18870

649. usage_prot_Q9M9Y8
   prot_pool → prot_Q9M9Y8  (chloroplast)
   Genes: At1g06820

650. usage_prot_Q9S756
   prot_pool → prot_Q9S756  (chloroplast)
   Genes: At2g40300

651. usage_prot_Q9S795
   prot_pool → prot_Q9S795  (chloroplast)
   Genes: At1g74920

652. usage_prot_Q9S7D8
   prot_pool → prot_Q9S7D8  (chloroplast)
   Genes: At5g43780

653. usage_prot_Q9S7H8
   prot_pool → prot_Q9S7H8  (chloroplast)
   Genes: At1g74710

654. usage_prot_Q9SA14
   prot_pool → prot_Q9SA14  (chloroplast)
   Genes: At1g31180

655. usage_prot_Q9SAC0
   prot_pool → prot_Q9SAC0  (chloroplast)
   Genes: At1g10830

656. usage_prot_Q9SAK2
   prot_pool → prot_Q9SAK2  (chloroplast)
   Genes: At1g79460

657. usage_prot_Q9SCY0
   prot_pool → prot_Q9SCY0  (chloroplast)
   Genes: At5g51820

658. usage_prot_Q9SD76
   prot_pool → prot_Q9SD76  (chloroplast)
   Genes: At3g46970

659. usage_prot_Q9SI64
   prot_pool → prot_Q9SI64  (chloroplast)
   Genes: At2g16500

660. usage_prot_Q9SIE1
   prot_pool → prot_Q9SIE1  (chloroplast)
   Genes: At2g22250

661. usage_prot_Q9SJ89
   prot_pool → prot_Q9SJ89  (chloroplast)
   Genes: At2g04700

662. usage_prot_Q9SLA8
   prot_pool → prot_Q9SLA8  (chloroplast)
   Genes: At2g05990

663. usage_prot_Q9SNY3
   prot_pool → prot_Q9SNY3  (chloroplast)
   Genes: At5g66280

664. usage_prot_Q9SR43
   prot_pool → prot_Q9SR43  (chloroplast)
   Genes: At3g09150

665. usage_prot_Q9SRL5
   prot_pool → prot_Q9SRL5  (chloroplast)
   Genes: At3g11050

666. usage_prot_Q9SV64
   prot_pool → prot_Q9SV64  (chloroplast)
   Genes: At4g13050

667. usage_prot_Q9SV68
   prot_pool → prot_Q9SV68  (chloroplast)
   Genes: At4g13010

668. usage_prot_Q9SYH1
   prot_pool → prot_Q9SYH1  (chloroplast)
   Genes: At1g54130

669. usage_prot_Q9SZ54
   prot_pool → prot_Q9SZ54  (chloroplast)
   Genes: At4g31870

670. usage_prot_Q9SZ63
   prot_pool → prot_Q9SZ63  (chloroplast)
   Genes: At4g11980

671. usage_prot_Q9SZR0
   prot_pool → prot_Q9SZR0  (chloroplast)
   Genes: At4g29890

672. usage_prot_Q9ZPF5
   prot_pool → prot_Q9ZPF5  (chloroplast)
   Genes: At4g08870

673. usage_prot_Q9ZSK1
   prot_pool → prot_Q9ZSK1  (chloroplast)
   Genes: At1g64970

674. usage_prot_Q9ZU77
   prot_pool → prot_Q9ZU77  (chloroplast)
   Genes: At2g18620

675. usage_prot_Q9ZUC1
   prot_pool → prot_Q9ZUC1  (chloroplast)
   Genes: At1g23740

676. usage_prot_Q9ZUR7
   prot_pool → prot_Q9ZUR7  (chloroplast)
   Genes: At2g37500

677. usage_prot_standard
   prot_pool → prot_standard  (chloroplast)
   Genes: std

678. valine:(S)-3-methyl-2-oxopentanoate aminotransferase (R02200), EC 2.6.1.32
   L-Valine + (S)-3-Methyl-2-oxopentanoic acid + 0.447731 prot_standard → H+, proton + L-Isoleucine + 3-Methyl-2-oxobutanoate  (chloroplast)
   Note: Evidence and GPR from Uniprot or BRENDA

679. FADH2:NAD+ oxidoreductase (R09748), EC 1.5.1.36, 1.5.1.37, 1.5.1.45
   FADH2 + NAD+ + 0.447731 prot_standard → NADH + FAD; Flavin adenine dinucleotide + H+, proton  (chloroplast)
   Note: Added for modeling purpose. Some way of activating FAD must be present